bile acids 3-O-epimerization in an organism or community that the file does not name
Subsystem of Rectum.out.p_ctg.gfa.seq.fa.len.circular.fa.160 (ParkinsonLab/ChickenGIT_modeling), a genome-scale metabolic model of an organism or community that the file does not name. It holds 4 reactions and 1 gene.

1. 3beta-hydroxysteroid dehydrogenase (rxn21855_c0), EC 1.1.1.391
   H+ + NADH + (5beta,7alpha,12alpha)-7,12-dihydroxy-3-oxocholan-24-oate <-> NAD + (3beta,5beta,7alpha,12alpha)-3,7,12-trihydroxycholan-24-oate  (cytosol)
   Genes: Rectum_out_p_ctg_gfa_seq_fa_len_circular_946589_945759

2. 3beta-hydroxycholanate 3-dehydrogenase (NAD+) forming isoLCA (rxn41954_c0), EC 1.1.1.391
   NAD + Isolithocholate <-> H+ + NADH + 3-Oxo-5beta-cholanate  (cytosol)
   Genes: Rectum_out_p_ctg_gfa_seq_fa_len_circular_946589_945759

3. 3beta-hydroxycholanate 3-dehydrogenase (NAD+) forming isoDCA (rxn42927_c0), EC 1.1.1.391
   NAD + 3beta,12alpha-dihydroxy-5beta-cholan-24-oate <-> H+ + NADH + (5beta,12alpha)-12-hydroxy-3-oxocholan-24-oate  (cytosol)
   Genes: Rectum_out_p_ctg_gfa_seq_fa_len_circular_946589_945759

4. 3-beta hydroxysteroid dehydrogenase, NAD+ dependent (rxn90076_c0), EC 1.1.1.391
   H+ [cytosol] + NADH [cytosol] + (5beta,7alpha,12alpha)-7,12-dihydroxy-3-oxocholan-24-oate [extracellular space] <-> NAD [cytosol] + (3beta,5beta,7alpha,12alpha)-3,7,12-trihydroxycholan-24-oate [extracellular space]
   Genes: Rectum_out_p_ctg_gfa_seq_fa_len_circular_946589_945759